Latilactobacillus_curvatus_ELA204098__testmultiplegenomes.RAST.fbamodel (TheMEMOLab/SalmonMicrobialGenomeAtlas_SMGA), a genome-scale metabolic model of Latilactobacillus curvatus: subsystems with one or two reactions
The model file names no subsystems; reactions are grouped by the subsystem or pathway that their identifiers have in BiGG, VMH, KEGG or MetaCyc, so a group may be only a fragment of its pathway.

glycerol-3-phosphate to cytochrome bo oxidase electron transfer
1. sn glycerol 3 phosphate ubiquinone 8 oxidoreductase (rxn08556_c0), EC 1.1.5.3, 1.1.99.5
   Glycerol-3-phosphate + Ubiquinone-8 => Glycerone-phosphate + Ubiquinol-8  (cytosol_0)
   Genes: Latilactobacillus_curvatus_ELA204098__testmultiplegenomes.RAST.CDS.559
2. anaerobic glycerol 3 phosphate dehydrogenase (rxn08558_c0), EC 1.1.5.3, 1.1.99.5
   Glycerol-3-phosphate + 2-Demethylmenaquinone 8 => Glycerone-phosphate + 2-Demethylmenaquinol 8  (cytosol_0)
   Genes: Latilactobacillus_curvatus_ELA204098__testmultiplegenomes.RAST.CDS.559

(aminomethyl)phosphonate degradation
1. diphosphate phosphohydrolase (rxn00001_c0), EC 3.6.1.1
   H2O + PPi => 2 Phosphate + H+  (cytosol_0)
   Genes: Latilactobacillus_curvatus_ELA204098__testmultiplegenomes.RAST.CDS.97

Taurine and hypotaurine metabolism
1. ATP:acetate phosphotransferase (rxn00225_c0), EC 2.7.2.1, 2.7.2.15
   ATP + Acetate <=> ADP + Acetylphosphate  (cytosol_0)
   Genes: Latilactobacillus_curvatus_ELA204098__testmultiplegenomes.RAST.CDS.1157 or Latilactobacillus_curvatus_ELA204098__testmultiplegenomes.RAST.CDS.799 or Latilactobacillus_curvatus_ELA204098__testmultiplegenomes.RAST.CDS.967
2. acetyl CoA phosphate acetyltransferase (rxn00173_c0), EC 2.3.1.8
   Phosphate + Acetyl-CoA <=> CoA + Acetylphosphate  (cytosol_0)
   Genes: Latilactobacillus_curvatus_ELA204098__testmultiplegenomes.RAST.CDS.755

Phenylalanine metabolism
1. acetaldehyde:NAD+ oxidoreductase (CoA-acetylating) (rxn00171_c0), EC 1.2.1.10
   NAD + CoA + Acetaldehyde <=> NADH + Acetyl-CoA + H+  (cytosol_0)
   Genes: (Latilactobacillus_curvatus_ELA204098__testmultiplegenomes.RAST.CDS.284 or Latilactobacillus_curvatus_ELA204098__testmultiplegenomes.RAST.CDS.382 or Latilactobacillus_curvatus_ELA204098__testmultiplegenomes.RAST.CDS.144) or Latilactobacillus_curvatus_ELA204098__testmultiplegenomes.RAST.CDS.284
2. L-Phenylalanine:2-oxoglutarate aminotransferase (rxn00493_c0), EC 2.6.1.1, 2.6.1.5, 2.6.1.57
   2-Oxoglutarate + L-Phenylalanine <=> L-Glutamate + Phenylpyruvate  (cytosol_0)
   Genes: Latilactobacillus_curvatus_ELA204098__testmultiplegenomes.RAST.CDS.747 or Latilactobacillus_curvatus_ELA204098__testmultiplegenomes.RAST.CDS.1750

Fatty Acid Degradation
1. Acetyl-CoA:acetyl-CoA C-acetyltransferase (rxn00178_c0), EC 2.3.1.9
   2 Acetyl-CoA => CoA + Acetoacetyl-CoA  (cytosol_0)
   Genes: Latilactobacillus_curvatus_ELA204098__testmultiplegenomes.RAST.CDS.1089 or Latilactobacillus_curvatus_ELA204098__testmultiplegenomes.RAST.CDS.1089

glycerol degradation I
1. glycerol transport in/out via diffusion reversible (rxn05581_c0)
   Glycerol [cytosol_0] <=> Glycerol [extracellular_0]
   Genes: Latilactobacillus_curvatus_ELA204098__testmultiplegenomes.RAST.CDS.633 or Latilactobacillus_curvatus_ELA204098__testmultiplegenomes.RAST.CDS.558 or Latilactobacillus_curvatus_ELA204098__testmultiplegenomes.RAST.CDS.1027

Riboflavin metabolism
1. ATP:riboflavin 5'-phosphotransferase (rxn00392_c0), EC 2.7.1.26
   ATP + Riboflavin <=> ADP + FMN + H+  (cytosol_0)
   Genes: Latilactobacillus_curvatus_ELA204098__testmultiplegenomes.RAST.CDS.685
2. ATP:FMN adenylyltransferase (rxn00122_c0), EC 2.7.7.2
   ATP + FMN => PPi + FAD  (cytosol_0)
   Genes: Latilactobacillus_curvatus_ELA204098__testmultiplegenomes.RAST.CDS.685

Carbon fixation in photosynthetic organisms
1. Sedoheptulose 1,7-bisphosphate D-glyceraldehyde-3-phosphate-lyase (rxn01334_c0), EC 4.1.2.-, 4.1.2.13
   Sedoheptulose 1,7-bisphosphate <=> Glycerone-phosphate + D-Erythrose4-phosphate  (cytosol_0)
   Genes: Latilactobacillus_curvatus_ELA204098__testmultiplegenomes.RAST.CDS.1691
2. D fructose 6 phosphate D erythrose 4 phosphate lyase adding phosphate acetyl phosphate forming (rxn00548_c0), EC 4.1.2.22
   Phosphate + D-fructose-6-phosphate <=> H2O + Acetylphosphate + D-Erythrose4-phosphate  (cytosol_0)
   Genes: Latilactobacillus_curvatus_ELA204098__testmultiplegenomes.RAST.CDS.228

1,3-propanediol biosynthesis (engineered)
1. D-glucose transport in via proton symport (rxn05573_c0)
   D-Glucose [extracellular_0] + H+ [extracellular_0] => D-Glucose [cytosol_0] + H+ [cytosol_0]
   Genes: Latilactobacillus_curvatus_ELA204098__testmultiplegenomes.RAST.CDS.667

Carbon fixation pathways in prokaryotes
1. propanoyl CoA NADP plus 2 oxidoreductase (rxn00668_c0), EC 1.3.1.-, 1.3.1.84
   NADPH + Acrylyl-CoA <=> NADP + Propionyl-CoA  (cytosol_0)
   Genes: Latilactobacillus_curvatus_ELA204098__testmultiplegenomes.RAST.CDS.734

superoxide radicals degradation
1. Superoxide:superoxide oxidoreductase (rxn00206_c0), EC 1.15.1.1
   O2 + H2O2 => 2 H+ + 2 O2-  (cytosol_0)
   Genes: Latilactobacillus_curvatus_ELA204098__testmultiplegenomes.RAST.CDS.175

ATP biosynthesis
1. F1 ATPase (rxn08173_c0), EC 3.6.3.14, 7.1.2.2
   ADP [cytosol_0] + Phosphate [cytosol_0] + 4 H+ [extracellular_0] <=> H2O [cytosol_0] + ATP [cytosol_0] + 3 H+ [cytosol_0]
   Genes: Latilactobacillus_curvatus_ELA204098__testmultiplegenomes.RAST.CDS.596 or (Latilactobacillus_curvatus_ELA204098__testmultiplegenomes.RAST.CDS.594 and Latilactobacillus_curvatus_ELA204098__testmultiplegenomes.RAST.CDS.591 and Latilactobacillus_curvatus_ELA204098__testmultiplegenomes.RAST.CDS.593 and Latilactobacillus_curvatus_ELA204098__testmultiplegenomes.RAST.CDS.590 and Latilactobacillus_curvatus_ELA204098__testmultiplegenomes.RAST.CDS.592) or Latilactobacillus_curvatus_ELA204098__testmultiplegenomes.RAST.CDS.597

superpathway of methylglyoxal degradation
1. D-lactate dehydrogenase (rxn08783_c0), EC 1.1.-.-, 1.1.2.4, 1.1.5.-
   D-Lactate + Ubiquinone-8 => Pyruvate + Ubiquinol-8  (cytosol_0)
   Genes: Latilactobacillus_curvatus_ELA204098__testmultiplegenomes.RAST.CDS.1251

aerobic respiration I (cytochrome c)
1. dihydronicotinamide adenine dinucleotide coenzyme Q reductase (rxn08975_c0), EC 1.6.5.2, 1.6.5.3, 1.6.5.9
   NADH + H+ + Ubiquinone-8 => NAD + Ubiquinol-8  (cytosol_0)
   Genes: Latilactobacillus_curvatus_ELA204098__testmultiplegenomes.RAST.CDS.707 or (Latilactobacillus_curvatus_ELA204098__testmultiplegenomes.RAST.CDS.996 or Latilactobacillus_curvatus_ELA204098__testmultiplegenomes.RAST.CDS.1940)

Glycerolipid metabolism
1. ATP:glycerol 3-phosphotransferase (rxn00615_c0), EC 2.7.1.30
   ATP + Glycerol => ADP + H+ + Glycerol-3-phosphate  (cytosol_0)
   Genes: Latilactobacillus_curvatus_ELA204098__testmultiplegenomes.RAST.CDS.560
2. Glycerol:NAD+ oxidoreductase (rxn00763_c0), EC 1.1.1.-, 1.1.1.1, 1.1.1.21
   NAD + Glycerol <=> NADH + H+ + D-Glyceraldehyde  (cytosol_0)
   Genes: Latilactobacillus_curvatus_ELA204098__testmultiplegenomes.RAST.CDS.284 or Latilactobacillus_curvatus_ELA204098__testmultiplegenomes.RAST.CDS.382 or Latilactobacillus_curvatus_ELA204098__testmultiplegenomes.RAST.CDS.144

sedoheptulose bisphosphate bypass
1. ATP:Sedoheptulose 7-phosphate 1-phosphotransferase (rxn01343_c0), EC 2.7.1.11
   ATP + Sedoheptulose7-phosphate => ADP + H+ + Sedoheptulose 1,7-bisphosphate  (cytosol_0)
   Genes: Latilactobacillus_curvatus_ELA204098__testmultiplegenomes.RAST.CDS.39

pentose phosphate pathway (oxidative branch) I
1. D glucose 6 phosphate NADP plus 1 oxidoreductase (rxn00604_c0), EC 1.1.1.363, 1.1.1.49
   NADP + D-glucose-6-phosphate => NADPH + H+ + 6-phospho-D-glucono-1-5-lactone  (cytosol_0)
   Genes: Latilactobacillus_curvatus_ELA204098__testmultiplegenomes.RAST.CDS.286

Butanoate metabolism
1. S 2 Hydroxy 2 methyl 3 oxobutanoate carboxy lyase (rxn15383_c0), EC 4.1.1.5
   H+ + (2S)-2-hydroxy-2-methyl-3-oxobutanoate => CO2 + (-)-acetoin  (cytosol_0)
   Genes: Latilactobacillus_curvatus_ELA204098__testmultiplegenomes.RAST.CDS.87

methanogenesis from H2 and CO2
1. rxn46184_c0, EC 1.2.7.12
   H2O + Formyl-methanofurans + 2 Oxidizedferredoxin <=> CO2 + H+ + Methanofurans + 2 Reducedferredoxin  (cytosol_0)
   Genes: Latilactobacillus_curvatus_ELA204098__testmultiplegenomes.RAST.CDS.351 or Latilactobacillus_curvatus_ELA204098__testmultiplegenomes.RAST.CDS.350

Biosynthesis of siderophore group nonribosomal peptides
1. Isochorismate pyruvate-hydrolase (rxn02177_c0), EC 3.3.2.1
   H2O + Isochorismate => Pyruvate + 2,3-Dihydroxy-2,3-dihydrobenzoate  (cytosol_0)
   Genes: Latilactobacillus_curvatus_ELA204098__testmultiplegenomes.RAST.CDS.1181 or Latilactobacillus_curvatus_ELA204098__testmultiplegenomes.RAST.CDS.1182

Nitrogen metabolism
1. carbamate hydro-lyase (rxn05064_c0), EC 3.5.1.110, 4.2.1.104
   2 H+ + Carbamate => CO2 + NH3  (cytosol_0)
   Genes: unknown gene

Inositol phosphate metabolism
1. 1D myo Inositol 1 phosphate phosphohydrolase (rxn00881_c0), EC 3.1.3.25
   H2O + Inositol 1-phosphate => Phosphate + L-Inositol  (cytosol_0)
   Genes: Latilactobacillus_curvatus_ELA204098__testmultiplegenomes.RAST.CDS.1051
2. 1D myo Inositol 4 phosphate phosphohydrolase (rxn00882_c0), EC 3.1.3.25
   H2O + Inositol 4-phosphate => Phosphate + L-Inositol  (cytosol_0)
   Genes: Latilactobacillus_curvatus_ELA204098__testmultiplegenomes.RAST.CDS.1051

L-lysine biosynthesis I
1. L Aspartate 4 semialdehyde hydro lyase adding pyruvate and cyclizing (rxn01644_c0), EC 4.2.1.52
   Pyruvate + L-Aspartate4-semialdehyde => 2 H2O + H+ + Dihydrodipicolinate  (cytosol_0)
   Genes: Latilactobacillus_curvatus_ELA204098__testmultiplegenomes.RAST.CDS.1752

Synthesis and degradation of ketone bodies
1. acetyl CoA acetoacetyl CoA C acetyltransferase thioester hydrolysing carboxymethyl forming (rxn01454_c0), EC 2.3.3.10, 4.1.3.5
   H2O + Acetyl-CoA + Acetoacetyl-CoA => CoA + H+ + HMG-CoA  (cytosol_0)
   Genes: Latilactobacillus_curvatus_ELA204098__testmultiplegenomes.RAST.CDS.1091

Pentose and glucuronate interconversions
1. UTP:alpha-D-glucose-1-phosphate uridylyltransferase (rxn00213_c0), EC 2.7.7.9
   UTP + Glucose-1-phosphate => PPi + UDP-glucose  (cytosol_0)
   Genes: Latilactobacillus_curvatus_ELA204098__testmultiplegenomes.RAST.CDS.1080 or Latilactobacillus_curvatus_ELA204098__testmultiplegenomes.RAST.CDS.1886
2. L-Arabitol:NADP+ 1-oxidoreductase (rxn01291_c0), EC 1.1.1.21
   NADP + L-Lyxitol <=> NADPH + H+ + L-Arabinose  (cytosol_0)
   Genes: Latilactobacillus_curvatus_ELA204098__testmultiplegenomes.RAST.CDS.1774 or Latilactobacillus_curvatus_ELA204098__testmultiplegenomes.RAST.CDS.901 or Latilactobacillus_curvatus_ELA204098__testmultiplegenomes.RAST.CDS.1775

Lipoic acid metabolism
1. ATP:lipoate adenylyltransferase (rxn07584_c0), EC 2.7.7.63
   ATP + Lipoate => PPi + Lipoyl-AMP  (cytosol_0)
   Genes: Latilactobacillus_curvatus_ELA204098__testmultiplegenomes.RAST.CDS.137
2. ATP:lipoate adenylyltransferase (rxn15699_c0), EC 2.7.7.63
   ATP + (R)-Lipoic acid => PPi + Lipoyl-AMP  (cytosol_0)
   Genes: Latilactobacillus_curvatus_ELA204098__testmultiplegenomes.RAST.CDS.137

Lysine degradation
1. 6-Amino-2-oxohexanoate cyclation (rxn02916_c0)
   2-Oxo-6-aminocaproate => H2O + H+ + delta1-Piperideine-2-carboxylate  (cytosol_0)
   Genes: unknown gene

Butirosin and neomycin biosynthesis
1. FMNH2:NADP+ oxidoreductase (rxn03975_c0), EC 1.5.1.-, 1.5.1.29, 1.5.1.38
   NADPH + FMN + 2 H+ => NADP + FMNH2  (cytosol_0)
   Genes: Latilactobacillus_curvatus_ELA204098__testmultiplegenomes.RAST.CDS.1296

Vitamin B6 metabolism
1. pyridoxal-5'-phosphate phosphohydrolase (rxn00123_c0), EC 3.1.3.74
   H2O + Pyridoxal phosphate => Phosphate + Pyridoxal  (cytosol_0)
   Genes: Latilactobacillus_curvatus_ELA204098__testmultiplegenomes.RAST.CDS.982
2. ATP:pyridoxal 5'-phosphotransferase (rxn00124_c0), EC 2.7.1.35
   ATP + Pyridoxal => Pyridoxal phosphate + H+ + ADP  (cytosol_0)
   Genes: unknown gene

rubber biosynthesis
1. Farnesyl diphosphate Isopentenyl diphosphate farnesyl cistransferase (rxn03843_c0), EC 2.5.1.-
   Isopentenyldiphosphate + Farnesyldiphosphate => PPi + H+ + trans,trans,cis-Geranylgeranyl diphosphate  (cytosol_0)
   Genes: Latilactobacillus_curvatus_ELA204098__testmultiplegenomes.RAST.CDS.1236

glycerol degradation V
1. Phosphoenolpyruvate:glycerone phosphotransferase (rxn00745_c0), EC 2.7.1.121
   Phosphoenolpyruvate + Glycerone <=> Pyruvate + Glycerone-phosphate  (cytosol_0)
   Genes: Latilactobacillus_curvatus_ELA204098__testmultiplegenomes.RAST.CDS.1109 or Latilactobacillus_curvatus_ELA204098__testmultiplegenomes.RAST.CDS.918 or Latilactobacillus_curvatus_ELA204098__testmultiplegenomes.RAST.CDS.918 or Latilactobacillus_curvatus_ELA204098__testmultiplegenomes.RAST.CDS.919 or Latilactobacillus_curvatus_ELA204098__testmultiplegenomes.RAST.CDS.920

heterolactic fermentation
1. rxn11040 (rxn11040_c0), EC 1.1.1.343, 1.1.1.44
   NAD + 6-Phospho-D-gluconate => NADH + CO2 + D-Ribulose5-phosphate  (cytosol_0)
   Genes: Latilactobacillus_curvatus_ELA204098__testmultiplegenomes.RAST.CDS.231 or Latilactobacillus_curvatus_ELA204098__testmultiplegenomes.RAST.CDS.717

D-Alanine metabolism
1. alanine racemase (rxn00283_c0), EC 5.1.1.1
   L-Alanine <=> D-Alanine  (cytosol_0)
   Genes: Latilactobacillus_curvatus_ELA204098__testmultiplegenomes.RAST.CDS.1430 or Latilactobacillus_curvatus_ELA204098__testmultiplegenomes.RAST.CDS.224
2. D-AlanineD-Alanine ligase (ADP-forming) (rxn00851_c0), EC 6.3.2.4
   ATP + 2 D-Alanine => ADP + Phosphate + H+ + Ala-Ala  (cytosol_0)
   Genes: Latilactobacillus_curvatus_ELA204098__testmultiplegenomes.RAST.CDS.877

Valine, leucine and isoleucine biosynthesis
1. 2-Oxo-4-methyl-3-carboxypentanoate decarboxylation (rxn01208_c0)
   H+ + 2-isopropyl-3-oxosuccinate => CO2 + 4MOP  (cytosol_0)
   Genes: unknown gene
2. pyruvate 2 oxobutanoate acetaldehydetransferase decarboxylating (rxn08043_c0), EC 2.2.1.6
   Pyruvate + H+ + 2-Oxobutyrate => CO2 + 2-Aceto-2-hydroxybutanoate  (cytosol_0)
   Genes: Latilactobacillus_curvatus_ELA204098__testmultiplegenomes.RAST.CDS.86

Tryptophan metabolism
1. rxn02989 (rxn02989_c0)
   2-Amino-3-carboxymuconate semialdehyde => H2O + Quinolinate  (cytosol_0)
   Genes: unknown gene

ophiobolin F biosynthesis
1. geranylgeranyl diphosphate isopentenyl diphosphate transtransferase (rxn05287_c0), EC 2.5.1.81
   Isopentenyldiphosphate + Geranylgeranyl diphosphate => PPi + H+ + pendp  (cytosol_0)
   Genes: Latilactobacillus_curvatus_ELA204098__testmultiplegenomes.RAST.CDS.980 or (Latilactobacillus_curvatus_ELA204098__testmultiplegenomes.RAST.CDS.2 or Latilactobacillus_curvatus_ELA204098__testmultiplegenomes.RAST.CDS.981)

Sulfur metabolism
1. adenosine 3 5 bisphosphate sulfite oxidized thioredoxin oxidoreductase 3 phosphoadenosine 5 phosphosulfate forming (rxn05239_c0), EC 1.8.4.8
   3-phosphoadenylylsulfate + trdrd => Adenosine 3-5-bisphosphate + H+ + Sulfite + trdox  (cytosol_0)
   Genes: Latilactobacillus_curvatus_ELA204098__testmultiplegenomes.RAST.CDS.300 or Latilactobacillus_curvatus_ELA204098__testmultiplegenomes.RAST.CDS.1925 or Latilactobacillus_curvatus_ELA204098__testmultiplegenomes.RAST.CDS.1762

enterobacterial common antigen biosynthesis
1. UDP N acetyl D glucosamine undecaprenyl phosphate N acetyl D glucosamine phosphotransferase (rxn08040_c0), EC 2.7.8.33
   UDP-N-acetylglucosamine + Undecaprenylphosphate <=> UMP + Undecaprenyl diphospho N-acetyl-glucosamine  (cytosol_0)
   Genes: Latilactobacillus_curvatus_ELA204098__testmultiplegenomes.RAST.CDS.335

Valine, leucine and isoleucine degradation
1. acetyl CoA propanoyl CoA 2 C acetyltransferase (rxn00676_c0), EC 2.3.1.16, 2.3.1.9
   Acetyl-CoA + Propionyl-CoA <=> CoA + 2-Methylacetoacetyl-CoA  (cytosol_0)
   Genes: Latilactobacillus_curvatus_ELA204098__testmultiplegenomes.RAST.CDS.1089

Benzoate degradation
1. 4-Carboxymuconolactone carboxy-lyase (rxn02483_c0), EC 4.1.1.44
   H+ + 4-Carboxymuconolactone => CO2 + 3-oxoadipate-enol-lactone  (cytosol_0)
   Genes: Latilactobacillus_curvatus_ELA204098__testmultiplegenomes.RAST.CDS.652

9-decynoate biosynthesis
1. acyl-[acyl-carrier-protein] synthetase  (n-C10:0) (rxn08021_c0), EC 6.2.1.20
   ATP + Decanoate + ACP => PPi + AMP + H+ + Decanoyl-ACP  (cytosol_0)
   Genes: Latilactobacillus_curvatus_ELA204098__testmultiplegenomes.RAST.CDS.511

thiamine diphosphate biosynthesis I (E. coli)
1. thiamin phosphate synthase (rxn23043_c0), EC 2.5.1.3
   2 H+ + 4-Amino-2-methyl-5-diphosphomethylpyrimidine + (2R,5Z)-4-methyl-5-[2-(phosphonatooxy)ethylidene]-2,5-dihydro-1,3-thiazole-2-carboxylate => CO2 + PPi + Thiamine phosphate  (cytosol_0)
   Genes: Latilactobacillus_curvatus_ELA204098__testmultiplegenomes.RAST.CDS.869

L-lysine degradation VII
1. RXN-8243 (rxn24718_c0)
   H2O2 + 2-Oxo-6-aminocaproate => H2O + CO2 + 5-Aminopentanoate  (cytosol_0)
   Genes: unknown gene

pyruvate fermentation to acetate and lactate I
1. pyruvate:NAD+ 2-oxidoreductase (CoA-acetylating) (rxn00154_c0), EC 1.2.1.-, 1.2.1.M10, 1.2.4.1
   NAD + CoA + Pyruvate => NADH + CO2 + Acetyl-CoA  (cytosol_0)
   Genes: Latilactobacillus_curvatus_ELA204098__testmultiplegenomes.RAST.CDS.1046 or Latilactobacillus_curvatus_ELA204098__testmultiplegenomes.RAST.CDS.1047 or Latilactobacillus_curvatus_ELA204098__testmultiplegenomes.RAST.CDS.1049 or Latilactobacillus_curvatus_ELA204098__testmultiplegenomes.RAST.CDS.1048

iron reduction and absorption
1. Fe2 plus NAD plus oxidoreductase (rxn00068_c0), EC 1.16.1.7
   NAD + 2 Fe2+ + H+ <=> 2 fe3 + NADH  (cytosol_0)
   Genes: unknown gene

superpathway of chorismate metabolism
1. 1,4-dihydroxy-2-naphthoate octaprenyltransferase (rxn08333_c0), EC 2.5.1.74
   1-4-Dihydroxy-2-naphthoate + Farnesylfarnesylgeraniol => PPi + 2-Demethylmenaquinol 8 + CO2  (cytosol_0)
   Genes: unknown gene

Lipid A-core biosynthesis (E. coli K-12)
1. heptosyltransferase I (LPS core synthesis) (rxn08710_c0), EC 2.4.-.-
   ADP-L-glycero-D-manno-heptose + kdo2-lipid a + 3 H+ => heptosyl-kdo2-lipidA + ADP  (cytosol_0)
   Genes: unknown gene
2. heptosyltransferase II (LPS core synthesis) (rxn08711_c0), EC 2.-.-.-
   heptosyl-kdo2-lipidA + ADP-L-glycero-D-manno-heptose => ADP + heptosyl-heptosyl-kdo2-lipidA  (cytosol_0)
   Genes: unknown gene